One subsystem of Path2Models BMID000000142085, a genome-scale metabolic model of Salmonella enterica subsp. enterica serovar Heidelberg str. B182: 16 reactions and 23 genes.
The model assigns no subsystems; reactions are grouped by the KEGG pathway of their KEGG reaction, so a group may be only a fragment of its pathway. Arrows are two-way because the pipeline did not curate directions.

1. Acetyl-CoA:acetyl-CoA C-acetyltransferase, EC 2.3.1.16, 2.3.1.9
   CoA + acetoacetyl-CoA(4-) <-> 2 acetyl-CoA(4-)  (intracellular)
   Genes: SU5_03509

2. 1-Deoxy-D-xylulose-5-phosphate pyruvate-lyase (carboxylating), EC 2.2.1.7
   H(+) + pyruvate + D-glyceraldehyde 3-phosphate <-> CO(2) + 1-deoxy-D-xylulose 5-phosphate(2-)  (intracellular)
   Genes: SU5_01114 or MetaCyc_GH9O_3154_MONOMER

3. 1-Deoxy-D-xylulose-5-phosphate isomeroreductase, EC 1.1.1.267
   H(+) + NADPH + 1-deoxy-D-xylulose 5-phosphate(2-) <-> 2-C-methyl-D-erythritol 4-phosphate(2-) + NADP(+)  (intracellular)
   Genes: SU5_0869 or MetaCyc_GH9O_281_MONOMER

4. CTP: 2-C-Methyl-D-erythritol 4-phosphate cytidylyltransferase, EC 2.7.7.60
   H(+) + diphosphate(3-) + 4-CDP-2-C-methyl-D-erythritol(2-) <-> H(+) + 2-C-methyl-D-erythritol 4-phosphate(2-) + CTP(3-)  (intracellular)
   Genes: SU5_03411 or MetaCyc_GH9O_3635_MONOMER

5. dimethyallyl diphosphate:NADP+ oxidoreductase, EC 1.17.1.2
   Dimethylallyl diphosphate + H2O + NADP(+) <-> H(+) + NADPH + 1-hydroxy-2-methyl-2-(E)-butenyl 4-diphosphate  (intracellular)
   Genes: SU5_0685 or MetaCyc_GH9O_58_MONOMER

6. (E)-4-hydroxy-3-methylbut-2-en-1-yl-diphosphate:oxidized ferredoxin oxidoreductase (hydrating), EC 1.17.7.1
   H(+) + 2-C-methyl-D-erythritol 2,4-cyclic diphosphate(2-) + 2 reduced ferredoxin <-> 2 oxidized ferredoxin + H2O + 1-hydroxy-2-methyl-2-(E)-butenyl 4-diphosphate  (intracellular)
   Genes: SU5_03120 or MetaCyc_GH9O_415_MONOMER

7. R08210, EC 1.17.1.2
   Dimethylallyl diphosphate + H2O + NAD(+) <-> H(+) + NADH(2-) + 1-hydroxy-2-methyl-2-(E)-butenyl 4-diphosphate  (intracellular)
   Genes: SU5_0685

8. isopentenyl-diphosphate:NAD(P)+ oxidoreductase, EC 1.17.1.2
   H2O + NADP(+) + Isopentenyl diphosphate <-> H(+) + NADPH + 1-hydroxy-2-methyl-2-(E)-butenyl 4-diphosphate  (intracellular)
   Genes: SU5_0685 or MetaCyc_GH9O_58_MONOMER

9. isopentenyl-diphosphate:NAD+ oxidoreductase, EC 1.17.1.2
   H2O + NAD(+) + Isopentenyl diphosphate <-> H(+) + NADH(2-) + 1-hydroxy-2-methyl-2-(E)-butenyl 4-diphosphate  (intracellular)
   Genes: SU5_0685

10. ATP:4-(Cytidine 5'-diphospho)-2-C-methyl-D-erythritol 2-phosphotransferase, EC 2.7.1.148
   H(+) + 4-CDP-2-C-methyl-D-erythritol 2-phosphate + ADP <-> 4-CDP-2-C-methyl-D-erythritol(2-) + ATP  (intracellular)
   Genes: SU5_02383 or MetaCyc_GH9O_1447_MONOMER

11. 2-Phospho-4-(cytidine 5'-diphospho)-2-C-methyl-D-erythritol CMP-lyase (cyclizing), EC 4.6.1.12
   4-CDP-2-C-methyl-D-erythritol 2-phosphate <-> 2-C-methyl-D-erythritol 2,4-cyclic diphosphate(2-) + CMP  (intracellular)
   Genes: SU5_03410 or MetaCyc_GH9O_3634_MONOMER

12. Isopentenyl-diphosphate delta3-delta2-isomerase, EC 5.3.3.2
   Dimethylallyl diphosphate <-> Isopentenyl diphosphate  (intracellular)
   Genes: SU5_03540 or MetaCyc_GH9O_3776_MONOMER

13. GPPSYN-RXN, EC 2.5.1.1, 2.5.1.10, 2.5.1.29
   Dimethylallyl diphosphate + Isopentenyl diphosphate <-> Geranyl diphosphate + diphosphate(3-)  (intracellular)
   Genes: SU5_01115 or MetaCyc_GH9O_3153_MONOMER

14. Geranyl-diphosphate:isopentenyl-diphosphate geranyltrans-transferase, EC 2.5.1.1, 2.5.1.10, 2.5.1.29
   Geranyl diphosphate + Isopentenyl diphosphate <-> diphosphate(3-) + Farnesyl diphosphate  (intracellular)
   Genes: SU5_01115 or MetaCyc_GH9O_3153_MONOMER

15. (2E,6E)-farnesyl-diphosphate:isopentenyl-diphosphate cistransferase (adding 8 isopentenyl units), EC 2.5.1.31
   Farnesyl diphosphate + 8 Isopentenyl diphosphate <-> 8 diphosphate(3-) + Undecaprenyl diphosphate  (intracellular)
   Genes: SU5_0870 or MetaCyc_GH9O_283_MONOMER

16. (2E,6E)-farnesyl-diphosphate:isopentenyl-diphosphate farnesyltranstransferase (adding 5 isopentenyl units), EC 2.5.1.90
   Farnesyl diphosphate + 5 Isopentenyl diphosphate <-> 5 diphosphate(3-) + all-trans-Octaprenyl diphosphate  (intracellular)
   Genes: SU5_03790 or MetaCyc_GH9O_4112_MONOMER

Genes: SU5_03509, SU5_01114, MetaCyc_GH9O_3154_MONOMER, SU5_0869, MetaCyc_GH9O_281_MONOMER, SU5_03411, MetaCyc_GH9O_3635_MONOMER, SU5_02383, MetaCyc_GH9O_1447_MONOMER, SU5_03410, MetaCyc_GH9O_3634_MONOMER, SU5_03120, MetaCyc_GH9O_415_MONOMER, SU5_0685, MetaCyc_GH9O_58_MONOMER, SU5_03540, MetaCyc_GH9O_3776_MONOMER, SU5_01115, MetaCyc_GH9O_3153_MONOMER, SU5_0870, MetaCyc_GH9O_283_MONOMER, SU5_03790, MetaCyc_GH9O_4112_MONOMER

Subsystem: Terpenoid backbone biosynthesis